Biosynthesis of secondary metabolites - Halomonas sp. NyZ770 (part 1 of 2)
KEGG pathway hany01110
Organism: Halomonas sp. NyZ770 (Prokaryotes > Bacteria > other Gammaproteobacteria > Halomonas)
Projected from a reference pathway through KEGG orthologs, so not all of it need apply to this organism.
Only part of this genome's gene assignments is listed here.
Class: Pathway map

## Heme biosynthesis, plants and bacteria, glutamate => heme (module M00121, complete in this genome)
1) L-Glutamate <=> L-Glutamyl-tRNA(Glu). tRNA(Glu) + L-Glutamate + ATP <=> L-Glutamyl-tRNA(Glu) + Diphosphate + AMP (R05578, EC 6.1.1.17). Catalysed by glutamyl-tRNA synthetase: gltX (LG409_12930).
2) L-Glutamyl-tRNA(Glu) <=> (S)-4-Amino-5-oxopentanoate. L-Glutamyl-tRNA(Glu) + NADPH + H+ <=> (S)-4-Amino-5-oxopentanoate + tRNA(Glu) + NADP+ (R04109, EC 1.2.1.70). Catalysed by glutamyl-tRNA reductase: hemA (LG409_11715).
3) (S)-4-Amino-5-oxopentanoate <=> 5-Aminolevulinate. 5-Aminolevulinate <=> (S)-4-Amino-5-oxopentanoate (R02272, EC 5.4.3.8). Catalysed by glutamate-1-semialdehyde 2,1-aminomutase: hemL (LG409_18545).
4) 5-Aminolevulinate <=> Porphobilinogen. 2 5-Aminolevulinate <=> Porphobilinogen + 2 H2O (R00036, EC 4.2.1.24). Catalysed by porphobilinogen synthase: hemB (LG409_03105).
5) Porphobilinogen <=> Hydroxymethylbilane. 4 Porphobilinogen + H2O <=> Hydroxymethylbilane + 4 Ammonia (R00084, EC 2.5.1.61). Catalysed by hydroxymethylbilane synthase: hemC (LG409_17980).
6) Hydroxymethylbilane <=> Uroporphyrinogen III. Reaction R03165.
7) Uroporphyrinogen III <=> Coproporphyrinogen III. Uroporphyrinogen III <=> Coproporphyrinogen III + 4 CO2 (R03197, EC 4.1.1.37). Catalysed by uroporphyrinogen decarboxylase: hemE (LG409_17600).
8) Coproporphyrinogen III <=> Protoporphyrinogen IX. Coproporphyrinogen III + Oxygen <=> Protoporphyrinogen IX + 2 CO2 + 2 H2O (R03220, EC 1.3.3.3). Catalysed by coproporphyrinogen III oxidase: hemF (LG409_14995). Alternatively: Coproporphyrinogen III + 2 S-Adenosyl-L-methionine <=> Protoporphyrinogen IX + 2 CO2 + 2 L-Methionine + 2 5'-Deoxyadenosine (R06895, EC 1.3.98.3). Catalysed by oxygen-independent coproporphyrinogen III oxidase: hemN (LG409_03390).
9) Protoporphyrinogen IX => Protoporphyrin. Protoporphyrinogen IX + 3 Acceptor <=> Protoporphyrin + 3 Reduced acceptor (R12605, EC 1.3.99.-). Catalysed by protoporphyrinogen IX oxidase: hemJ (LG409_18535).
10) Protoporphyrin <=> Heme. Protoporphyrin + Fe2+ <=> Heme + 2 H+ (R00310, EC 4.98.1.1). Catalysed by protoporphyrin/coproporphyrin ferrochelatase: hemH (LG409_05560).

## Valine/isoleucine biosynthesis, pyruvate => valine / 2-oxobutanoate => isoleucine (module M00019, complete in this genome)
1) Pyruvate <=> (S)-2-Acetolactate. (S)-2-Acetolactate + CO2 <=> 2 Pyruvate (R00226, EC 2.2.1.6). Catalysed by acetolactate synthase I/III small subunit: ilvN (LG409_02410).
2) (S)-2-Acetolactate <=> 3-Hydroxy-3-methyl-2-oxobutanoic acid (R05071, EC 1.1.1.86). Catalysed by ketol-acid reductoisomerase: ilvC (LG409_02420).
3) 3-Hydroxy-3-methyl-2-oxobutanoic acid <=> (R)-2,3-Dihydroxy-3-methylbutanoate. (R)-2,3-Dihydroxy-3-methylbutanoate + NADP+ <=> 3-Hydroxy-3-methyl-2-oxobutanoic acid + NADPH + H+ (R04440, EC 1.1.1.86). Catalysed by ketol-acid reductoisomerase: ilvC.
  Alternative to steps 2-3: (S)-2-Acetolactate => (R)-2,3-Dihydroxy-3-methylbutanoate. (R)-2,3-Dihydroxy-3-methylbutanoate + NADP+ <=> (S)-2-Acetolactate + NADPH + H+ (R04439, EC 1.1.1.86). Catalysed by ketol-acid reductoisomerase: ilvC.
4) (R)-2,3-Dihydroxy-3-methylbutanoate <=> 3-Methyl-2-oxobutanoic acid. (R)-2,3-Dihydroxy-3-methylbutanoate <=> 3-Methyl-2-oxobutanoic acid + H2O (R04441, EC 4.2.1.9). Catalysed by dihydroxy-acid dehydratase: ilvD (LG409_05920).
5) 3-Methyl-2-oxobutanoic acid <=> L-Valine. Reaction R01214.
6) New starting compound: 2-Oxobutanoate <=> (S)-2-Aceto-2-hydroxybutanoate. Pyruvate + 2-Oxobutanoate <=> (S)-2-Aceto-2-hydroxybutanoate + CO2 (R08648, EC 2.2.1.6). Catalysed by acetolactate synthase I/III small subunit: ilvN.
7) (S)-2-Aceto-2-hydroxybutanoate <=> (R)-3-Hydroxy-3-methyl-2-oxopentanoate (R05069, EC 1.1.1.86). Catalysed by ketol-acid reductoisomerase: ilvC.
8) (R)-3-Hydroxy-3-methyl-2-oxopentanoate <=> (R)-2,3-Dihydroxy-3-methylpentanoate. (R)-2,3-Dihydroxy-3-methylpentanoate + NADP+ <=> (R)-3-Hydroxy-3-methyl-2-oxopentanoate + NADPH + H+ (R05068, EC 1.1.1.86). Catalysed by ketol-acid reductoisomerase: ilvC.
9) (R)-2,3-Dihydroxy-3-methylpentanoate <=> (S)-3-Methyl-2-oxopentanoic acid. (R)-2,3-Dihydroxy-3-methylpentanoate <=> (S)-3-Methyl-2-oxopentanoic acid + H2O (R05070, EC 4.2.1.9). Catalysed by dihydroxy-acid dehydratase: ilvD.
10) (S)-3-Methyl-2-oxopentanoic acid <=> L-Isoleucine. Reaction R02199.

## Ubiquinone biosynthesis, prokaryotes, chorismate (+ polyprenyl-PP) => ubiquinol (module M00117, complete in this genome)
1) Chorismate <=> 4-Hydroxybenzoate. Reaction R01302.
2) 4-Hydroxybenzoate + all-trans-Polyprenyl diphosphate <=> 4-Hydroxy-3-polyprenylbenzoate. all-trans-Polyprenyl diphosphate + 4-Hydroxybenzoate <=> 4-Hydroxy-3-polyprenylbenzoate + Diphosphate (R05000, EC 2.5.1.39). Catalysed by 4-hydroxybenzoate polyprenyltransferase: ubiA (LG409_18085).
3) 4-Hydroxy-3-polyprenylbenzoate <=> 2-Polyprenylphenol. 2-Polyprenylphenol + CO2 <=> 4-Hydroxy-3-polyprenylbenzoate (R04985, EC 4.1.1.98). Catalysed by 4-hydroxy-3-polyprenylbenzoate decarboxylase: ubiD (LG409_15525).
4) 2-Polyprenylphenol <=> 2-Polyprenyl-6-hydroxyphenol. Reaction R08768.
5) 2-Polyprenyl-6-hydroxyphenol <=> 2-Polyprenyl-6-methoxyphenol. 2-Polyprenyl-6-hydroxyphenol + S-Adenosyl-L-methionine <=> 2-Polyprenyl-6-methoxyphenol + S-Adenosyl-L-homocysteine (R08769, EC 2.1.1.222). Catalysed by 2-polyprenyl-6-hydroxyphenyl methylase / 3-demethylubiquinone-9 3-methyltransferase: ubiG (LG409_08790).
6) 2-Polyprenyl-6-methoxyphenol <=> 2-Methoxy-6-all-trans-polyprenyl-1,4-benzoquinol. 2-Polyprenyl-6-methoxyphenol + Oxygen <=> 2-Methoxy-6-all-trans-polyprenyl-1,4-benzoquinol + H2O (R12658, EC 1.14.13.-). Catalysed by 2-octaprenyl-6-methoxyphenol hydroxylase: ubiH (LG409_00175).
7) 2-Methoxy-6-all-trans-polyprenyl-1,4-benzoquinol <=> 5-Methoxy-2-methyl-3-(all-trans-polyprenyl)benzene-1,4-diol. S-Adenosyl-L-methionine + 2-Methoxy-6-all-trans-polyprenyl-1,4-benzoquinol <=> S-Adenosyl-L-homocysteine + 5-Methoxy-2-methyl-3-(all-trans-polyprenyl)benzene-1,4-diol (R09737, EC 2.1.1.201). Catalysed by demethylmenaquinone methyltransferase / 2-methoxy-6-polyprenyl-1,4-benzoquinol methylase: ubiE (LG409_03145).
8) 5-Methoxy-2-methyl-3-(all-trans-polyprenyl)benzene-1,4-diol <=> 3-Demethylubiquinol. 5-Methoxy-2-methyl-3-(all-trans-polyprenyl)benzene-1,4-diol + Reduced acceptor + Oxygen <=> 3-Demethylubiquinol + Acceptor + H2O (R12067, EC 1.14.99.60). Catalysed by 3-demethoxyubiquinol 3-hydroxylase: LG409_14655.
9) 3-Demethylubiquinol <=> Ubiquinol. S-Adenosyl-L-methionine + 3-Demethylubiquinol <=> S-Adenosyl-L-homocysteine + Ubiquinol (R12657, EC 2.1.1.64). Catalysed by 2-polyprenyl-6-hydroxyphenyl methylase / 3-demethylubiquinone-9 3-methyltransferase: ubiG.

## Shikimate pathway, phosphoenolpyruvate + erythrose-4P => chorismate (module M00022, complete in this genome)
1) Phosphoenolpyruvate + D-Erythrose 4-phosphate <=> 2-Dehydro-3-deoxy-D-arabino-heptonate 7-phosphate. Phosphoenolpyruvate + D-Erythrose 4-phosphate + H2O <=> 2-Dehydro-3-deoxy-D-arabino-heptonate 7-phosphate + Orthophosphate (R01826, EC 2.5.1.54). Catalysed by 3-deoxy-7-phosphoheptulonate synthase: LG409_07490.
2) 2-Dehydro-3-deoxy-D-arabino-heptonate 7-phosphate <=> 3-Dehydroquinate. 2-Dehydro-3-deoxy-D-arabino-heptonate 7-phosphate <=> 3-Dehydroquinate + Orthophosphate (R03083, EC 4.2.3.4). Catalysed by 3-dehydroquinate synthase: aroB (LG409_14520).
3) 3-Dehydroquinate <=> 3-Dehydroshikimate. 3-Dehydroquinate <=> 3-Dehydroshikimate + H2O (R03084, EC 4.2.1.10). Catalysed by 3-dehydroquinate dehydratase II: aroQ (LG409_17205), aroQ (LG409_18000).
4) 3-Dehydroshikimate <=> Shikimate. Shikimate + NADP+ <=> 3-Dehydroshikimate + NADPH + H+ (R02413, EC 1.1.1.25). Catalysed by shikimate dehydrogenase: aroE (LG409_14990).
5) Shikimate <=> Shikimate 3-phosphate. ATP + Shikimate <=> ADP + Shikimate 3-phosphate (R02412, EC 2.7.1.71). Catalysed by shikimate kinase: aroK (LG409_14525).
6) Shikimate 3-phosphate <=> 5-O-(1-Carboxyvinyl)-3-phosphoshikimate. Reaction R03460.
7) 5-O-(1-Carboxyvinyl)-3-phosphoshikimate <=> Chorismate. 5-O-(1-Carboxyvinyl)-3-phosphoshikimate <=> Chorismate + Orthophosphate (R01714, EC 4.2.3.5). Catalysed by chorismate synthase: aroC (LG409_11835).

## Histidine biosynthesis, PRPP => histidine (module M00026, complete in this genome)
1) 5-Phospho-alpha-D-ribose 1-diphosphate <=> 1-(5-Phospho-D-ribosyl)-ATP. 1-(5-Phospho-D-ribosyl)-ATP + Diphosphate <=> ATP + 5-Phospho-alpha-D-ribose 1-diphosphate (R01071, EC 2.4.2.17). Catalysed by ATP phosphoribosyltransferase: hisG (LG409_07030).
2) 1-(5-Phospho-D-ribosyl)-ATP <=> Phosphoribosyl-AMP. Reaction R04035.
3) Phosphoribosyl-AMP <=> 5-(5-Phospho-D-ribosylaminoformimino)-1-(5-phosphoribosyl)-imidazole-4-carboxamide. Phosphoribosyl-AMP + H2O <=> 5-(5-Phospho-D-ribosylaminoformimino)-1-(5-phosphoribosyl)-imidazole-4-carboxamide (R04037, EC 3.5.4.19). Catalysed by phosphoribosyl-AMP cyclohydrolase: hisI (LG409_08875).
4) 5-(5-Phospho-D-ribosylaminoformimino)-1-(5-phosphoribosyl)-imidazole-4-carboxamide <=> N-(5'-Phospho-D-1'-ribulosylformimino)-5-amino-1-(5''-phospho-D-ribosyl)-4-imidazolecarboxamide (R04640, EC 5.3.1.16). Catalysed by phosphoribosylformimino-5-aminoimidazole carboxamide ribotide isomerase: hisA (LG409_02490).
5) N-(5'-Phospho-D-1'-ribulosylformimino)-5-amino-1-(5''-phospho-D-ribosyl)-4-imidazolecarboxamide <=> D-erythro-1-(Imidazol-4-yl)glycerol 3-phosphate. N-(5'-Phospho-D-1'-ribulosylformimino)-5-amino-1-(5''-phospho-D-ribosyl)-4-imidazolecarboxamide + L-Glutamine <=> D-erythro-1-(Imidazol-4-yl)glycerol 3-phosphate + 1-(5'-Phosphoribosyl)-5-amino-4-imidazolecarboxamide + L-Glutamate (R04558, EC 4.3.2.10). Catalysed by imidazole glycerol-phosphate synthase subunit HisF: hisF (LG409_02485); imidazole glycerol-phosphate synthase subunit HisH: hisH (LG409_02495).
6) D-erythro-1-(Imidazol-4-yl)glycerol 3-phosphate <=> 3-(Imidazol-4-yl)-2-oxopropyl phosphate. Reaction R03457.
7) 3-(Imidazol-4-yl)-2-oxopropyl phosphate <=> L-Histidinol phosphate. Reaction R03243.
8) L-Histidinol phosphate <=> L-Histidinol. Reaction R03013.
9) L-Histidinol <=> L-Histidinal. L-Histidinol + NAD+ <=> L-Histidinal + NADH + H+ (R03012, EC 1.1.1.23). Catalysed by histidinol dehydrogenase: hisD (LG409_07035).
10) L-Histidinal <=> L-Histidine. L-Histidinal + H2O + NAD+ <=> L-Histidine + NADH + H+ (R01163, EC 1.1.1.23). Catalysed by histidinol dehydrogenase: hisD.

## Glyoxylate cycle (module M00012, complete in this genome)
1) Acetyl-CoA + Oxaloacetate <=> Citrate. Citrate + CoA <=> Acetyl-CoA + H2O + Oxaloacetate (R00351, EC 2.3.3.1, 2.3.3.5). Catalysed by citrate synthase: gltA (LG409_12910); 2-methylcitrate synthase: prpC (LG409_11440).
2) Citrate <=> cis-Aconitate. Citrate <=> cis-Aconitate + H2O (R01325, EC 4.2.1.3). Catalysed by aconitate hydratase 2 / 2-methylisocitrate dehydratase: acnB (LG409_09645); aconitate hydratase A / 2-methylisocitrate dehydratase: acnA (LG409_02345).
3) cis-Aconitate <=> Isocitrate. Isocitrate <=> cis-Aconitate + H2O (R01900, EC 4.2.1.3). Catalysed by aconitate hydratase 2 / 2-methylisocitrate dehydratase: acnB; aconitate hydratase A / 2-methylisocitrate dehydratase: acnA.
4) Isocitrate <=> Glyoxylate. Reaction R00479.
5) Acetyl-CoA + Glyoxylate <=> (S)-Malate. (S)-Malate + CoA <=> Acetyl-CoA + H2O + Glyoxylate (R00472, EC 2.3.3.9). Catalysed by malate synthase: LG409_17790.
6) (S)-Malate <=> Oxaloacetate. (S)-Malate + NAD+ <=> Oxaloacetate + NADH + H+ (R00342, EC 1.1.1.37). Catalysed by malate dehydrogenase: LG409_06000.

## Leucine biosynthesis, 2-oxoisovalerate => 2-oxoisocaproate (module M00432, complete in this genome)
1) 3-Methyl-2-oxobutanoic acid + Acetyl-CoA <=> alpha-Isopropylmalate. Reaction R01213.
2) alpha-Isopropylmalate <=> (2R,3S)-3-Isopropylmalate. alpha-Isopropylmalate <=> 2-Isopropylmaleate + H2O (R03968, EC 4.2.1.33). Catalysed by 3-isopropylmalate/(R)-2-methylmalate dehydratase large subunit: leuC (LG409_09955), leuC (LG409_15175); 3-isopropylmalate/(R)-2-methylmalate dehydratase small subunit: leuD (LG409_09950), leuD (LG409_15170). Then: (2R,3S)-3-Isopropylmalate <=> 2-Isopropylmaleate + H2O (R04001, EC 4.2.1.33). Catalysed by 3-isopropylmalate/(R)-2-methylmalate dehydratase large subunit: leuC; 3-isopropylmalate/(R)-2-methylmalate dehydratase small subunit: leuD.
3) (2R,3S)-3-Isopropylmalate => 4-Methyl-2-oxopentanoate. (2R,3S)-3-Isopropylmalate + NAD+ <=> (2S)-2-Isopropyl-3-oxosuccinate + NADH + H+ (R04426, EC 1.1.1.85). Catalysed by 3-isopropylmalate dehydrogenase: leuB (LG409_09945). Then: 4-Methyl-2-oxopentanoate + CO2 <=> (2S)-2-Isopropyl-3-oxosuccinate (R01652). Non-enzymatic.

## dTDP-L-Rha biosynthesis, Glc-1P => dTDP-L-Rha (module M00793, complete in this genome)
1) D-Glucose 1-phosphate <=> dTDP-glucose. dTTP + D-Glucose 1-phosphate <=> Diphosphate + dTDP-glucose (R02328, EC 2.7.7.24). Catalysed by glucose-1-phosphate thymidylyltransferase: rfbA (LG409_06145).
2) dTDP-glucose <=> dTDP-4-oxo-6-deoxy-D-glucose. dTDP-glucose <=> dTDP-4-oxo-6-deoxy-D-glucose + H2O (R06513, EC 4.2.1.46). Catalysed by dTDP-glucose 4,6-dehydratase: rfbB (LG409_06130).
3) dTDP-4-oxo-6-deoxy-D-glucose <=> dTDP-4-dehydro-beta-L-rhamnose (R06514, EC 5.1.3.13). Catalysed by dTDP-4-dehydrorhamnose 3,5-epimerase: rfbC (LG409_06150).
4) dTDP-4-dehydro-beta-L-rhamnose <=> dTDP-L-rhamnose. Reaction R02777.

## C5 isoprenoid biosynthesis, non-mevalonate pathway (module M00096, partly present)
1) D-Glyceraldehyde 3-phosphate + Pyruvate <=> 1-Deoxy-D-xylulose 5-phosphate. Pyruvate + D-Glyceraldehyde 3-phosphate <=> 1-Deoxy-D-xylulose 5-phosphate + CO2 (R05636, EC 2.2.1.7). Catalysed by 1-deoxy-D-xylulose-5-phosphate synthase: dxs (LG409_17570).
2) 1-Deoxy-D-xylulose 5-phosphate <=> 2-C-Methyl-D-erythritol 4-phosphate. 2-C-Methyl-D-erythritol 4-phosphate + NADP+ <=> 1-Deoxy-D-xylulose 5-phosphate + NADPH + H+ (R05688, EC 1.1.1.267). Catalysed by 1-deoxy-D-xylulose-5-phosphate reductoisomerase: ispC (LG409_15595).
3) 2-C-Methyl-D-erythritol 4-phosphate <=> 4-(Cytidine 5'-diphospho)-2-C-methyl-D-erythritol. Reaction R05633.
4) 4-(Cytidine 5'-diphospho)-2-C-methyl-D-erythritol <=> 2-Phospho-4-(cytidine 5'-diphospho)-2-C-methyl-D-erythritol. 4-(Cytidine 5'-diphospho)-2-C-methyl-D-erythritol + ATP <=> 2-Phospho-4-(cytidine 5'-diphospho)-2-C-methyl-D-erythritol + ADP (R05634, EC 2.7.1.148). Catalysed by 4-diphosphocytidyl-2-C-methyl-D-erythritol kinase: ispE (LG409_11730).
5) 2-Phospho-4-(cytidine 5'-diphospho)-2-C-methyl-D-erythritol <=> 2-C-Methyl-D-erythritol 2,4-cyclodiphosphate. 2-Phospho-4-(cytidine 5'-diphospho)-2-C-methyl-D-erythritol <=> 2-C-Methyl-D-erythritol 2,4-cyclodiphosphate + CMP (R05637, EC 4.6.1.12). Catalysed by 2-C-methyl-D-erythritol 2,4-cyclodiphosphate synthase: ispF (LG409_04140).
6) 2-C-Methyl-D-erythritol 2,4-cyclodiphosphate <=> 1-Hydroxy-2-methyl-2-butenyl 4-diphosphate. 2-C-Methyl-D-erythritol 2,4-cyclodiphosphate + 2 Reduced ferredoxin <=> 1-Hydroxy-2-methyl-2-butenyl 4-diphosphate + H2O + 2 Oxidized ferredoxin (R08689, EC 1.17.7.1). Catalysed by (E)-4-hydroxy-3-methylbut-2-enyl-diphosphate synthase: ispG (LG409_14945). Alternatively: 1-Hydroxy-2-methyl-2-butenyl 4-diphosphate + H2O + Oxidized flavodoxin <=> 2-C-Methyl-D-erythritol 2,4-cyclodiphosphate + Reduced flavodoxin (R10859, EC 1.17.7.3). Catalysed by (E)-4-hydroxy-3-methylbut-2-enyl-diphosphate synthase: ispG.
7) 1-Hydroxy-2-methyl-2-butenyl 4-diphosphate <=> Isopentenyl diphosphate. 1-Hydroxy-2-methyl-2-butenyl 4-diphosphate + 2 Reduced ferredoxin + 2 H+ <=> Isopentenyl diphosphate + 2 Oxidized ferredoxin + H2O (R05884, EC 1.17.7.4). Catalysed by 4-hydroxy-3-methylbut-2-en-1-yl diphosphate reductase: ispH (LG409_02305).
8) Isopentenyl diphosphate <=> Dimethylallyl diphosphate. Reaction R01123.

## Menaquinone biosynthesis, chorismate (+ polyprenyl-PP) => menaquinol (module M00116, partly present)
1) Chorismate <=> Isochorismate. Reaction R01717.
2) Isochorismate <=> 2-Succinyl-5-enolpyruvyl-6-hydroxy-3-cyclohexene-1-carboxylate. Isochorismate + 2-Oxoglutarate <=> 2-Succinyl-5-enolpyruvyl-6-hydroxy-3-cyclohexene-1-carboxylate + CO2 (R08165, EC 2.2.1.9). Catalysed by 2-succinyl-5-enolpyruvyl-6-hydroxy-3-cyclohexene-1-carboxylate synthase: menD (LG409_16450).
3) 2-Succinyl-5-enolpyruvyl-6-hydroxy-3-cyclohexene-1-carboxylate <=> (1R,6R)-6-Hydroxy-2-succinylcyclohexa-2,4-diene-1-carboxylate. 2-Succinyl-5-enolpyruvyl-6-hydroxy-3-cyclohexene-1-carboxylate <=> (1R,6R)-6-Hydroxy-2-succinylcyclohexa-2,4-diene-1-carboxylate + Pyruvate (R08166, EC 4.2.99.20). Catalysed by 2-succinyl-6-hydroxy-2,4-cyclohexadiene-1-carboxylate synthase: menH (LG409_16445).
4) (1R,6R)-6-Hydroxy-2-succinylcyclohexa-2,4-diene-1-carboxylate <=> 2-Succinylbenzoate. 2-Succinylbenzoate + H2O <=> (1R,6R)-6-Hydroxy-2-succinylcyclohexa-2,4-diene-1-carboxylate (R04031, EC 4.2.1.113). Catalysed by o-succinylbenzoate synthase: menC (LG409_16410).
5) 2-Succinylbenzoate <=> 2-Succinylbenzoyl-CoA. Reaction R04030.
6) 2-Succinylbenzoyl-CoA <=> 1,4-Dihydroxy-2-naphthoyl-CoA. 2-Succinylbenzoyl-CoA <=> 1,4-Dihydroxy-2-naphthoyl-CoA + H2O (R07263, EC 4.1.3.36). Catalysed by naphthoate synthase: menB (LG409_16415).
7) 1,4-Dihydroxy-2-naphthoyl-CoA <=> 1,4-Dihydroxy-2-naphthoate. Reaction R07262.
8) 1,4-Dihydroxy-2-naphthoate + all-trans-Polyprenyl diphosphate <=> Demethylmenaquinol. all-trans-Polyprenyl diphosphate + 1,4-Dihydroxy-2-naphthoate <=> Demethylmenaquinol + Diphosphate + CO2 (R10757, EC 2.5.1.74). Catalysed by 1,4-dihydroxy-2-naphthoate polyprenyltransferase: menA (LG409_16465).
9) Demethylmenaquinol <=> Menaquinol. Demethylmenaquinol + S-Adenosyl-L-methionine <=> Menaquinol + S-Adenosyl-L-homocysteine (R09736, EC 2.1.1.163). Catalysed by demethylmenaquinone methyltransferase / 2-methoxy-6-polyprenyl-1,4-benzoquinol methylase: ubiE.

## Lysine biosynthesis, DAP aminotransferase pathway, aspartate => lysine (module M00527, partly present)
1) L-Aspartate <=> 4-Phospho-L-aspartate. Reaction R00480.
2) 4-Phospho-L-aspartate <=> L-Aspartate 4-semialdehyde. L-Aspartate 4-semialdehyde + Orthophosphate + NADP+ <=> 4-Phospho-L-aspartate + NADPH + H+ (R02291, EC 1.2.1.11). Catalysed by aspartate-semialdehyde dehydrogenase: asd (LG409_09940).
3) L-Aspartate 4-semialdehyde <=> (2S,4S)-4-Hydroxy-2,3,4,5-tetrahydrodipicolinate. L-Aspartate 4-semialdehyde + Pyruvate <=> (2S,4S)-4-Hydroxy-2,3,4,5-tetrahydrodipicolinate + H2O (R10147, EC 4.3.3.7). Catalysed by 4-hydroxy-tetrahydrodipicolinate synthase: dapA (LG409_06700).
4) (2S,4S)-4-Hydroxy-2,3,4,5-tetrahydrodipicolinate <=> 2,3,4,5-Tetrahydrodipicolinate. 2,3,4,5-Tetrahydrodipicolinate + NAD+ + H2O <=> (2S,4S)-4-Hydroxy-2,3,4,5-tetrahydrodipicolinate + NADH + H+ (R04198, EC 1.17.1.8). Catalysed by 4-hydroxy-tetrahydrodipicolinate reductase: dapB (LG409_01695). Alternatively: 2,3,4,5-Tetrahydrodipicolinate + NADP+ + H2O <=> (2S,4S)-4-Hydroxy-2,3,4,5-tetrahydrodipicolinate + NADPH + H+ (R04199, EC 1.17.1.8). Catalysed by 4-hydroxy-tetrahydrodipicolinate reductase: dapB.
5) 2,3,4,5-Tetrahydrodipicolinate <=> LL-2,6-Diaminoheptanedioate. Reaction R07613.
6) LL-2,6-Diaminoheptanedioate <=> meso-2,6-Diaminoheptanedioate (R02735, EC 5.1.1.7). Catalysed by diaminopimelate epimerase: dapF (LG409_17955).
7) meso-2,6-Diaminoheptanedioate <=> L-Lysine. Reaction R00451.

## Ornithine-ammonia cycle (module M00978, partly present)
1) Ammonia <=> L-Glutamine. ATP + L-Glutamate + Ammonia <=> ADP + Orthophosphate + L-Glutamine (R00253, EC 6.3.1.2). Catalysed by glutamine synthetase: glnA (LG409_01280).
2) L-Glutamine <=> Carbamoyl phosphate. 2 ATP + L-Glutamine + HCO3- + H2O <=> 2 ADP + Orthophosphate + L-Glutamate + Carbamoyl phosphate (R00575, EC 6.3.5.5). Catalysed by carbamoyl-phosphate synthase large subunit: carB (LG409_01705); carbamoyl-phosphate synthase small subunit: carA (LG409_01700).
3) Carbamoyl phosphate <=> L-Citrulline. Carbamoyl phosphate + L-Ornithine <=> Orthophosphate + L-Citrulline (R01398, EC 2.1.3.3). Catalysed by ornithine carbamoyltransferase: argF (LG409_11350).
4) L-Citrulline <=> N-(L-Arginino)succinate. Reaction R01954.
5) N-(L-Arginino)succinate <=> L-Arginine. N-(L-Arginino)succinate <=> Fumarate + L-Arginine (R01086, EC 4.3.2.1). Catalysed by argininosuccinate lyase: argH (LG409_17970).
6) L-Arginine <=> CO2 + Ammonia. Reaction R13308.

## Further reactions
  3-Oxo-OPC8-CoA <=> OPC6-CoA. OPC6-CoA + Acetyl-CoA <=> CoA + 3-Oxo-OPC8-CoA (R07891, EC 2.3.1.16). Catalysed by acetyl-CoA acyltransferase: fadA (LG409_11010).
  3-Oxo-OPC6-CoA <=> OPC4-CoA. OPC4-CoA + Acetyl-CoA <=> CoA + 3-Oxo-OPC6-CoA (R07895, EC 2.3.1.16). Catalysed by acetyl-CoA acyltransferase: fadA.
  3-Oxo-OPC4-CoA <=> (+)-7-Isojasmonic acid CoA. (+)-7-Isojasmonic acid CoA + Acetyl-CoA <=> CoA + 3-Oxo-OPC4-CoA (R07899, EC 2.3.1.16). Catalysed by acetyl-CoA acyltransferase: fadA.
  Acetyl-CoA <=> Acetoacetyl-CoA. 2 Acetyl-CoA <=> CoA + Acetoacetyl-CoA (R00238, EC 2.3.1.16). Catalysed by acetyl-CoA acyltransferase: fadA.
  Glycolate + Oxygen <=> Glyoxylate + Hydrogen peroxide (R00475, EC 1.1.3.15). Catalysed by glycolate dehydrogenase FAD-linked subunit: glcD (LG409_03485); glycolate dehydrogenase FAD-binding subunit: glcE (LG409_03480); glycolate dehydrogenase iron-sulfur subunit: glcF (LG409_03475).
  Hydrogen peroxide <=> Oxygen. 2 Hydrogen peroxide <=> Oxygen + 2 H2O (R00009, EC 1.11.1.6). Catalysed by catalase: LG409_12985.
  Glycine <=> Ammonia. Glycine + Tetrahydrofolate + NAD+ <=> 5,10-Methylenetetrahydrofolate + Ammonia + CO2 + NADH + H+ (R01221, EC 1.4.1.27). Catalysed by glycine cleavage system P protein (glycine dehydrogenase): gcvP (LG409_08515); dihydrolipoyl dehydrogenase: lpdA (LG409_12875); glycine cleavage system T protein (aminomethyltransferase): gcvT (LG409_08530); glycine cleavage system H protein: gcvH (LG409_08520).
  GTP <=> 2,5-Diamino-6-(5-phospho-D-ribosylamino)pyrimidin-4(3H)-one. GTP + 4 H2O <=> Formate + 2,5-Diamino-6-(5-phospho-D-ribosylamino)pyrimidin-4(3H)-one + 2 Orthophosphate (R00425, EC 3.5.4.25). Catalysed by GTP cyclohydrolase II: ribA (LG409_13320), ribA (LG409_17595).
  5-Amino-6-(1-D-ribitylamino)uracil + L-3,4-Dihydroxybutan-2-one 4-phosphate <=> 6,7-Dimethyl-8-(D-ribityl)lumazine. 5-Amino-6-(1-D-ribitylamino)uracil + L-3,4-Dihydroxybutan-2-one 4-phosphate <=> 6,7-Dimethyl-8-(D-ribityl)lumazine + 2 H2O + Orthophosphate (R04457, EC 2.5.1.78). Catalysed by 6,7-dimethyl-8-ribityllumazine synthase: ribE (LG409_05875).
  Uroporphyrinogen III <=> Precorrin 2. 2 S-Adenosyl-L-methionine + Uroporphyrinogen III <=> 2 S-Adenosyl-L-homocysteine + Precorrin 2 (R03194, EC 2.1.1.107). Catalysed by uroporphyrin-III C-methyltransferase: cobA (LG409_09845), cobA (LG409_13905).
  Anthraniloyl-CoA <=> 2-Methylquinolin-4-ol. Anthraniloyl-CoA + 2 Malonyl-CoA <=> 2-Methylquinolin-4-ol + 3 CO2 + 3 CoA (R12049, EC 2.3.1.-). Catalysed by acyl carrier protein: acpP (LG409_07335).
  Indoleglycerol phosphate <=> Indole. Indoleglycerol phosphate <=> Indole + D-Glyceraldehyde 3-phosphate (R02340, EC 4.2.1.20). Catalysed by tryptophan synthase alpha chain: trpA (LG409_05190), trpA (LG409_09915).
  L-Methionine <=> S-Adenosyl-L-methionine. Orthophosphate + Diphosphate + S-Adenosyl-L-methionine <=> ATP + L-Methionine + H2O (R00177, EC 2.5.1.6). Catalysed by S-adenosylmethionine synthetase: metK (LG409_00315).
  2-[(2-Aminoethylcarbamoyl)methyl]-2-hydroxybutanedioate <=> 2-[(L-Alanin-3-ylcarbamoyl)methyl]-3-(2-aminoethylcarbamoyl)-2-hydroxypropanoate. ATP + 2-[(2-Aminoethylcarbamoyl)methyl]-2-hydroxybutanedioate + L-2,3-Diaminopropanoate <=> AMP + Diphosphate + 2-[(L-Alanin-3-ylcarbamoyl)methyl]-3-(2-aminoethylcarbamoyl)-2-hydroxypropanoate (R12311, EC 6.3.2.55). Catalysed by 2-[(L-alanin-3-ylcarbamoyl)methyl]-3-(2-aminoethylcarbamoyl)-2-hydroxypropanoate/diaminobutyryl-citryl-ethanolamine synthase: LG409_04480.
  L-Serine <=> O-Acetyl-L-serine. L-Serine + Acetyl-CoA <=> O-Acetyl-L-serine + CoA (R00586, EC 2.3.1.30). Catalysed by serine O-acetyltransferase: cysE (LG409_14905).
  1-(2-Carboxyphenylamino)-1-deoxy-D-ribulose 5-phosphate <=> Indoleglycerol phosphate. 1-(2-Carboxyphenylamino)-1-deoxy-D-ribulose 5-phosphate <=> Indoleglycerol phosphate + CO2 + H2O (R03508, EC 4.1.1.48). Catalysed by indole-3-glycerol phosphate synthase: trpC (LG409_11515).
  Indoleglycerol phosphate <=> L-Tryptophan. L-Serine + Indoleglycerol phosphate <=> L-Tryptophan + D-Glyceraldehyde 3-phosphate + H2O (R02722, EC 4.2.1.20). Catalysed by tryptophan synthase alpha chain: trpA.
  3-Methyl-2-oxobutanoic acid <=> 2-Dehydropantoate. 5,10-Methylenetetrahydrofolate + 3-Methyl-2-oxobutanoic acid + H2O <=> Tetrahydrofolate + 2-Dehydropantoate (R01226, EC 2.1.2.11). Catalysed by 3-methyl-2-oxobutanoate hydroxymethyltransferase: panB (LG409_01815).
  (R)-Pantoate + beta-Alanine <=> Pantothenate. ATP + (R)-Pantoate + beta-Alanine <=> AMP + Diphosphate + Pantothenate (R02473, EC 6.3.2.1). Catalysed by pantoate--beta-alanine ligase: panC (LG409_01810).
  Chorismate <=> Prephenate (R01715, EC 5.4.99.5). Catalysed by chorismate mutase / prephenate dehydratase: pheA (LG409_08400).
  Prephenate <=> Phenylpyruvate. Prephenate <=> Phenylpyruvate + H2O + CO2 (R01373, EC 4.2.1.51). Catalysed by chorismate mutase / prephenate dehydratase: pheA.
  L-Arogenate <=> L-Phenylalanine. L-Arogenate <=> L-Phenylalanine + H2O + CO2 (R00691, EC 4.2.1.51). Catalysed by chorismate mutase / prephenate dehydratase: pheA.
